Pathway: Biosynthesis of nucleotide sugars - Flavobacterium nackdongense
KEGG pathway fnk01250
Organism: Flavobacterium nackdongense (Prokaryotes > Bacteria > Bacteroidota > Flavobacterium)
Genes are placed on KEGG's reference pathway by orthology. The organism may not use every step.
Class: Pathway map

CMP-KDO biosynthesis, ribulose-5P => CMP-KDO (module M00063, complete in this genome):
1. D-Ribulose 5-phosphate => D-Arabinose 5-phosphate. D-Arabinose 5-phosphate <=> D-Ribulose 5-phosphate (R01530, EC 5.3.1.13). Catalysed by arabinose-5-phosphate isomerase: E1750_06005.
2. D-Arabinose 5-phosphate => 3-Deoxy-D-manno-octulosonate 8-phosphate. 3-Deoxy-D-manno-octulosonate 8-phosphate + Orthophosphate <=> Phosphoenolpyruvate + D-Arabinose 5-phosphate + H2O (R03254, EC 2.5.1.55). Catalysed by 2-dehydro-3-deoxyphosphooctonate aldolase (KDO 8-P synthase): E1750_05515.
3. 3-Deoxy-D-manno-octulosonate 8-phosphate => 3-Deoxy-D-manno-octulosonate. 3-Deoxy-D-manno-octulosonate 8-phosphate + H2O <=> 3-Deoxy-D-manno-octulosonate + Orthophosphate (R03350, EC 3.1.3.45). Catalysed by 3-deoxy-D-manno-octulosonate 8-phosphate phosphatase (KDO 8-P phosphatase): E1750_04005.
4. 3-Deoxy-D-manno-octulosonate => CMP-3-deoxy-D-manno-octulosonate. CTP + 3-Deoxy-D-manno-octulosonate <=> Diphosphate + CMP-3-deoxy-D-manno-octulosonate (R03351, EC 2.7.7.38). Catalysed by 3-deoxy-manno-octulosonate cytidylyltransferase (CMP-KDO synthetase): kdsB (E1750_00350).

dTDP-L-Rha biosynthesis, Glc-1P => dTDP-L-Rha (module M00793, complete in this genome):
1. D-Glucose 1-phosphate => dTDP-glucose. dTTP + D-Glucose 1-phosphate <=> Diphosphate + dTDP-glucose (R02328, EC 2.7.7.24). Catalysed by glucose-1-phosphate thymidylyltransferase: E1750_11150, rfbA (E1750_13835).
2. dTDP-glucose => dTDP-4-oxo-6-deoxy-D-glucose. dTDP-glucose <=> dTDP-4-oxo-6-deoxy-D-glucose + H2O (R06513, EC 4.2.1.46). Catalysed by dTDP-glucose 4,6-dehydratase: E1750_10930, rfbB (E1750_13730).
3. dTDP-4-oxo-6-deoxy-D-glucose <=> dTDP-4-dehydro-beta-L-rhamnose (R06514, EC 5.1.3.13). Catalysed by dTDP-4-dehydrorhamnose 3,5-epimerase: rfbC (E1750_13825).
4. dTDP-4-dehydro-beta-L-rhamnose => dTDP-L-rhamnose. dTDP-L-rhamnose + NADP+ <=> dTDP-4-dehydro-beta-L-rhamnose + NADPH + H+ (R02777, EC 1.1.1.133). Catalysed by dTDP-4-dehydrorhamnose reductase: rfbD (E1750_13830).

UDP-GalNAcA biosynthesis, UDP-GlcNAc => UDP-GalNAcA (module M01036, complete in this genome):
1. UDP-N-acetyl-alpha-D-glucosamine => UDP-N-acetyl-2-amino-2-deoxy-D-glucuronate. UDP-N-acetyl-alpha-D-glucosamine + 2 NAD+ + H2O <=> UDP-N-acetyl-2-amino-2-deoxy-D-glucuronate + 2 NADH + 2 H+ (R00421, EC 1.1.1.136). Catalysed by UDP-N-acetyl-D-glucosamine/UDP-N-acetyl-D-galactosamine dehydrogenase: E1750_13725.
2. UDP-N-acetyl-2-amino-2-deoxy-D-glucuronate <=> UDP-N-acetyl-D-galactosaminuronic acid (R08706, EC 5.1.3.45). Catalysed by UDP-N-acetylglucosamine/UDP-N-acetyl-alpha-D-glucosaminouronate 4-epimerase: E1750_13720.
3. From the substrate of step 1: UDP-N-acetyl-alpha-D-glucosamine <=> UDP-N-acetyl-D-galactosamine (R00418, EC 5.1.3.7). Catalysed by UDP-N-acetylglucosamine/UDP-N-acetyl-alpha-D-glucosaminouronate 4-epimerase: E1750_13720.
4. UDP-N-acetyl-D-galactosamine => UDP-N-acetyl-D-galactosaminuronic acid. UDP-N-acetyl-D-galactosamine + 2 NAD+ + H2O <=> UDP-N-acetyl-D-galactosaminuronic acid + 2 NADH + 2 H+ (R06894, EC 1.1.1.-). Catalysed by UDP-N-acetyl-D-glucosamine/UDP-N-acetyl-D-galactosamine dehydrogenase: E1750_13725.

GDP-Man biosynthesis, Fru-6P => GDP-Man (module M01000, complete in this genome):
1. D-Fructose 6-phosphate <=> D-Mannose 6-phosphate. D-Mannose 6-phosphate <=> D-Fructose 6-phosphate (R00772, EC 5.3.1.8). Catalysed by mannose-6-phosphate isomerase: E1750_03270, E1750_06605.
2. D-Mannose 6-phosphate <=> D-Mannose 1-phosphate (R01818, EC 5.4.2.8). Catalysed by phosphomannomutase: glmM (E1750_02450).
3. D-Mannose 1-phosphate => GDP-mannose. GTP + D-Mannose 1-phosphate <=> Diphosphate + GDP-mannose (R00885, EC 2.7.7.13). Catalysed by mannose-1-phosphate guanylyltransferase: E1750_14295.

UDP-Gal biosynthesis, Gal => UDP-Gal (module M00554, complete in this genome):
1. alpha-D-Galactose => alpha-D-Galactose 1-phosphate. ATP + alpha-D-Galactose <=> ADP + alpha-D-Galactose 1-phosphate (R01092, EC 2.7.1.6). Catalysed by galactokinase: galK (E1750_07525).
2. alpha-D-Galactose 1-phosphate => UDP-alpha-D-galactose. UDP-glucose + alpha-D-Galactose 1-phosphate <=> D-Glucose 1-phosphate + UDP-alpha-D-galactose (R00955, EC 2.7.7.12). Catalysed by UDPglucose--hexose-1-phosphate uridylyltransferase: E1750_07520.

GDP-L-Fuc biosynthesis, GDP-Man => GDP-L-Fuc (module M01016, complete in this genome):
1. GDP-mannose => GDP-4-dehydro-6-deoxy-D-mannose. GDP-mannose <=> GDP-4-dehydro-6-deoxy-D-mannose + H2O (R00888, EC 4.2.1.47). Catalysed by GDPmannose 4,6-dehydratase: gmd (E1750_13600).
2. GDP-4-dehydro-6-deoxy-D-mannose => GDP-L-fucose. GDP-L-fucose + NADP+ <=> GDP-4-dehydro-6-deoxy-D-mannose + NADPH + H+ (R05692, EC 1.1.1.271). Catalysed by GDP-L-fucose synthase: E1750_13590.

UDP-MurNAc biosynthesis, Fru-6P => UDP-MurNAc (module M00995, partly present):
1. D-Fructose 6-phosphate => D-Glucosamine 6-phosphate. L-Glutamine + D-Fructose 6-phosphate <=> L-Glutamate + D-Glucosamine 6-phosphate (R00768, EC 2.6.1.16). Catalysed by glutamine---fructose-6-phosphate transaminase (isomerizing): glmS (E1750_10200).
2. D-Glucosamine 6-phosphate => alpha-D-Glucosamine 1-phosphate. Reaction R02060. No gene is listed for this step.
3. alpha-D-Glucosamine 1-phosphate => N-Acetyl-alpha-D-glucosamine 1-phosphate. Reaction R05332. No gene is listed for this step.
4. N-Acetyl-alpha-D-glucosamine 1-phosphate => UDP-N-acetyl-alpha-D-glucosamine. Reaction R00416. No gene is listed for this step.
5. UDP-N-acetyl-alpha-D-glucosamine => UDP-N-acetyl-3-(1-carboxyvinyl)-D-glucosamine. Phosphoenolpyruvate + UDP-N-acetyl-alpha-D-glucosamine <=> UDP-N-acetyl-3-(1-carboxyvinyl)-D-glucosamine + Orthophosphate (R00660, EC 2.5.1.7). Catalysed by UDP-N-acetylglucosamine 1-carboxyvinyltransferase: murA (E1750_14890).
6. UDP-N-acetyl-3-(1-carboxyvinyl)-D-glucosamine => UDP-N-acetylmuramate. UDP-N-acetylmuramate + NAD+ <=> UDP-N-acetyl-3-(1-carboxyvinyl)-D-glucosamine + NADH + H+ (R03191, EC 1.3.1.98). Catalysed by UDP-N-acetylmuramate dehydrogenase: murB (E1750_06165). Alternatively: UDP-N-acetylmuramate + NADP+ <=> UDP-N-acetyl-3-(1-carboxyvinyl)-D-glucosamine + NADPH + H+ (R03192, EC 1.3.1.98). Catalysed by UDP-N-acetylmuramate dehydrogenase: murB.

UDP-Glc biosynthesis, Glc => UDP-Glc (module M00549, partly present):
1. alpha-D-Glucose => alpha-D-Glucose 6-phosphate. ATP + alpha-D-Glucose <=> ADP + alpha-D-Glucose 6-phosphate (R01786, EC 2.7.1.2). Catalysed by glucokinase: E1750_03430.
2. alpha-D-Glucose 6-phosphate => D-Glucose 1-phosphate. D-Glucose 1-phosphate <=> alpha-D-Glucose 6-phosphate (R00959, EC 5.4.2.2). Catalysed by phosphoglucomutase: E1750_14975.
3. D-Glucose 1-phosphate => UDP-glucose. Reaction R00289. No gene is listed for this step.

dTDP-L-olivose biosynthesis (module M00801, partly present):
1. dTDP-4-oxo-6-deoxy-D-glucose => dTDP-3,4-dioxo-2,6-dideoxy-D-glucose. dTDP-4-oxo-6-deoxy-D-glucose <=> dTDP-3,4-dioxo-2,6-dideoxy-D-glucose + H2O (R05518, EC 4.2.1.159). Catalysed by dTDP-4-dehydro-6-deoxy-alpha-D-glucopyranose 2,3-dehydratase: E1750_13615.
2. dTDP-3,4-dioxo-2,6-dideoxy-D-glucose => dTDP-4-oxo-2,6-dideoxy-D-glucose. dTDP-3,4-dioxo-2,6-dideoxy-D-glucose + NADPH + H+ <=> dTDP-4-oxo-2,6-dideoxy-D-glucose + NADP+ (R05526, EC 1.1.1.384). Catalysed by dTDP-3,4-didehydro-2,6-dideoxy-alpha-D-glucose 3-reductase: E1750_13620.
3. dTDP-4-oxo-2,6-dideoxy-D-glucose => dTDP-4-oxo-2,6-dideoxy-L-mannose. Reaction R08597. No gene is listed for this step.
4. dTDP-4-oxo-2,6-dideoxy-L-mannose => dTDP-L-olivose. Reaction R06434. No gene is listed for this step.

UDP-Xyl/L-Ara biosynthesis, UDP-Glc => UDP-Xyl => UDP-L-Ala (module M00997, partly present):
1. UDP-glucose => UDP-glucuronate. UDP-glucose + H2O + 2 NAD+ <=> UDP-glucuronate + 2 NADH + 2 H+ (R00286, EC 1.1.1.22). Catalysed by UDPglucose 6-dehydrogenase: E1750_12645.
2. UDP-glucuronate => UDP-D-xylose. UDP-glucuronate <=> UDP-D-xylose + CO2 (R01384, EC 4.1.1.35). Catalysed by UDP-glucuronate decarboxylase: E1750_12590.
3. UDP-D-xylose <=> UDP-L-arabinose. Reaction R01473. No gene is listed for this step.

Further reactions:
* N-Acetyl-D-mannosamine 6-phosphate => N-Acetylneuraminate 9-phosphate. N-Acetylneuraminate 9-phosphate + Orthophosphate <=> N-Acetyl-D-mannosamine 6-phosphate + Phosphoenolpyruvate + H2O (R04435, EC 2.5.1.56). Catalysed by N-acetylneuraminate synthase: E1750_14005.
* UDP-2-acetamido-2-deoxy-alpha-D-ribo-hex-3-uluronate => UDP-2-acetamido-3-amino-2,3-dideoxy-alpha-D-glucuronate. UDP-2-acetamido-2-deoxy-alpha-D-ribo-hex-3-uluronate + L-Glutamate <=> UDP-2-acetamido-3-amino-2,3-dideoxy-alpha-D-glucuronate + 2-Oxoglutarate (R10141, EC 2.6.1.98). Catalysed by UDP-2-acetamido-2-deoxy-ribo-hexuluronate aminotransferase: E1750_13100.
* 1,6-Anhydro-N-acetyl-beta-muramate => N-Acetylmuramic acid 6-phosphate. ATP + 1,6-Anhydro-N-acetyl-beta-muramate + H2O <=> ADP + N-Acetylmuramic acid 6-phosphate (R12755, EC 2.7.1.170). Catalysed by anhydro-N-acetylmuramic acid kinase: E1750_14230.
* N-Acetyl-D-mannosamine => N-Acetylneuraminate. N-Acetylneuraminate + Orthophosphate <=> N-Acetyl-D-mannosamine + Phosphoenolpyruvate + H2O (R01804, EC 2.5.1.56). Catalysed by N-acetylneuraminate synthase: E1750_14005.
* UDP-N-acetyl-alpha-D-glucosamine <=> UDP-N-acetyl-D-mannosamine (R00420, EC 5.1.3.14). Catalysed by UDP-N-acetylglucosamine 2-epimerase (non-hydrolysing): E1750_10945.
* UDP-glucose <=> UDP-alpha-D-galactose (R00291, EC 5.1.3.2). Catalysed by UDP-glucose 4-epimerase: galE (E1750_07515), galE (E1750_13110), E1750_13625, E1750_13930.
* D-Glucose 1-phosphate => ADP-glucose. ATP + D-Glucose 1-phosphate <=> Diphosphate + ADP-glucose (R00948, EC 2.7.7.27). Catalysed by glucose-1-phosphate adenylyltransferase: E1750_02170.
* alpha-D-Glucose 6-phosphate <=> D-Fructose 6-phosphate (R13199, EC 5.3.1.9). Catalysed by glucose-6-phosphate isomerase: E1750_11795.

Modules complete in this genome:
* CMP-KDO biosynthesis, ribulose-5P => CMP-KDO (M00063)
* UDP-Gal biosynthesis, Gal => UDP-Gal (M00554)
* dTDP-L-Rha biosynthesis, Glc-1P => dTDP-L-Rha (M00793)
* GDP-L-Fuc biosynthesis, GDP-Man => GDP-L-Fuc (M01016)
* UDP-GalNAcA biosynthesis, UDP-GlcNAc => UDP-GalNAcA (M01036)
* GDP-Man biosynthesis, Fru-6P => GDP-Man (M01000)
